Path2Models BMID000000141867: Citrate cycle (TCA cycle)
Organism: Bacillus amyloliquefaciens (strain ATCC 23350 / DSM 7 / BCRC 11601 / NBRC 15535 / NRRL B-14393)
26 reactions and 31 genes.
The model assigns no subsystems; reactions are grouped by the KEGG pathway of their KEGG reaction, so a group may be only a fragment of its pathway. Arrows are two-way because the pipeline did not curate directions.

reaction | equation | compartment | EC | gene rule | PMID
oxalosuccinate carboxy-lyase (2-oxoglutarate-forming) | H(+) + oxalatosuccinate(3-) ⇌ CO(2) + 2-oxoglutarate | intracellular | 1.1.1.41, 1.1.1.42, 4.1.1.- | BAMF_2716 | -
R00621 | 2 H(+) + 2-oxoglutarate + Thiamine diphosphate ⇌ CO(2) + 3-Carboxy-1-hydroxypropyl-ThPP | intracellular | 1.2.4.2 | BAMF_2009 or BAMF_0784 or BAMF_1536 or BAMF_2008 or BAMF_2303 | -
R03316 | [Dihydrolipoyllysine-residue succinyltransferase] S-succinyldihydrolipoyllysine + Thiamine diphosphate ⇌ 3-Carboxy-1-hydroxypropyl-ThPP + Enzyme N6-(lipoyl)lysine | intracellular | 1.2.4.2 | BAMF_2009 or BAMF_0784 or BAMF_1536 or BAMF_2008 or BAMF_2303 | -
R03270 | H(+) + [Dihydrolipoyllysine-residue acetyltransferase] S-acetyldihydrolipoyllysine + Thiamine diphosphate ⇌ 2-Hydroxyethyl-ThPP + Enzyme N6-(lipoyl)lysine | intracellular | 1.2.4.1 | BAMF_0781 or BAMF_0782 or BAMF_1533 or BAMF_1534 or BAMF_0783 or BAMF_0784 or BAMF_1535 or BAMF_1536 or BAMF_2303 | -
pyruvate:thiamin diphosphate acetaldehydetransferase (decarboxylating) | H(+) + H(+) + pyruvate + Thiamine diphosphate ⇌ CO(2) + 2-Hydroxyethyl-ThPP | intracellular | 1.2.4.1, 2.2.1.6, 4.1.1.1 | BAMF_0781 or BAMF_0782 or BAMF_1533 or BAMF_1534 or BAMF_2637 or BAMF_2638 or BAMF_3445 or BAMF_0783 or BAMF_0784 or BAMF_1535 or BAMF_1536 or BAMF_2303 | -
ATP:oxaloacetate carboxy-lyase (transphosphorylating;phosphoenolpyruvate-forming) | CO(2) + ADP + phosphoenolpyruvate ⇌ ATP + oxaloacetate | intracellular | 4.1.1.49 | BAMF_2839 | -
acetyl-CoA:oxaloacetate C-acetyltransferase (thioester-hydrolysing) | H2O + acetyl-CoA(4-) + oxaloacetate ⇌ H(+) + CoA + citrate | intracellular | 2.3.3.1, 2.3.3.3, 4.1.3.7 | BAMF_1040 or BAMF_2311 or BAMF_2717 | -
citrate hydro-lyase (cis-aconitate-forming) | H2O + cis-aconitate(3-) ⇌ citrate | intracellular | 4.2.1.3, 4.2.1.4 | BAMF_1886 | -
acetyl-CoA:oxaloacetate C-acetyltransferase [(pro-S)-carboxymethyl-forming, ADP-phosphorylating] | CoA + citrate + ATP ⇌ acetyl-CoA(4-) + oxaloacetate + ADP + phosphate | intracellular | 2.3.3.8, 4.1.3.6 | BAMF_1040 or BAMF_2311 or BAMF_2717 | -
acetyl-CoA:enzyme N6-(dihydrolipoyl)lysine S-acetyltransferase | dihydrolipoylprotein + acetyl-CoA(4-) ⇌ CoA + [Dihydrolipoyllysine-residue acetyltransferase] S-acetyldihydrolipoyllysine | intracellular | 2.3.1.12 | BAMF_0783 or BAMF_1535 or BAMF_0781 or BAMF_0782 or BAMF_0784 or BAMF_1533 or BAMF_1534 or BAMF_1536 or BAMF_2303 | -
pyruvate:ferredoxin 2-oxidoreductase (CoA-acetylating) | H(+) + CO(2) + reduced ferredoxin + acetyl-CoA(4-) ⇌ CoA + oxidized ferredoxin + pyruvate | intracellular | 1.2.7.-, 1.2.7.1 | BAMF_0781 or BAMF_0782 or BAMF_0783 or BAMF_0784 or BAMF_1533 or BAMF_1534 or BAMF_1535 or BAMF_1536 or BAMF_2303 | -
2-oxoglutarate:ferredoxin oxidoreductase (decarboxylating) | 2 H(+) + CO(2) + 2 reduced ferredoxin + succinyl-CoA(5-) ⇌ CoA + 2 oxidized ferredoxin + 2-oxoglutarate | intracellular | 1.2.7.3 | BAMF_0784 or BAMF_1536 or BAMF_2008 or BAMF_2009 or BAMF_2303 | -
Isocitrate:NAD+ oxidoreductase (decarboxylating) | NAD(+) + isocitrate(3-) ⇌ NADH(2-) + CO(2) + 2-oxoglutarate | intracellular | 1.1.1.286, 1.1.1.41 | BAMF_2716 | -
GTP:oxaloacetate carboxy-lyase (adding GTP;phosphoenolpyruvate-forming) | H(+) + oxaloacetate + GTP ⇌ CO(2) + GDP(2-) + phosphoenolpyruvate | intracellular | 4.1.1.32 | BAMF_2839 | -
ITP:oxaloacetate carboxy-lyase (adding ITP; phosphoenolpyruvate-forming) | H(+) + CO(2) + phosphoenolpyruvate + IDP ⇌ ITP(3-) + oxaloacetate | intracellular | 4.1.1.32, 4.1.1.49 | BAMF_2839 | -
Succinate:CoA ligase (IDP-forming) | H(+) + phosphate + IDP + succinyl-CoA(5-) ⇌ CoA + succinate(2-) + ITP(3-) | intracellular | 6.2.1.4 | BAMF_1680 or BAMF_1681 | -
Succinate:CoA ligase (ADP-forming) | ADP + phosphate + succinyl-CoA(5-) ⇌ CoA + succinate(2-) + ATP | intracellular | 6.2.1.4, 6.2.1.5 | BAMF_1680 or BAMF_1681 | -
Succinate:CoA ligase (GDP-forming) | H(+) + CoA + succinate(2-) + GTP ⇌ GDP(2-) + phosphate + succinyl-CoA(5-) | intracellular | 6.2.1.4 | BAMF_1680 or BAMF_1681 | -
succinyl-CoA:enzyme N6-(dihydrolipoyl)lysine S-succinyltransferase | dihydrolipoylprotein + succinyl-CoA(5-) ⇌ CoA + [Dihydrolipoyllysine-residue succinyltransferase] S-succinyldihydrolipoyllysine | intracellular | 2.3.1.61 | BAMF_2008 or BAMF_0784 or BAMF_1536 or BAMF_2009 or BAMF_2303 | -
Succinate:ubiquinone oxidoreductase | succinate(2-) + Ubiquinone ⇌ Ubiquinol + fumarate(2-) | intracellular | 1.3.5.1 | BAMF_2649 or BAMF_2650 or BAMF_2651 | -
(S)-malate hydro-lyase (fumarate-forming) | H2O + fumarate(2-) ⇌ (S)-malate | intracellular | 4.2.1.2 | BAMF_3144 | -
(S)-malate:NAD+ oxidoreductase | H(+) + NADH(2-) + oxaloacetate ⇌ NAD(+) + (S)-malate | intracellular | 1.1.1.299, 1.1.1.37, 1.1.1.38 | BAMF_2715 | -
enzyme N6-(dihydrolipoyl)lysine:NAD+ oxidoreductase | H(+) + NADH(2-) + Enzyme N6-(lipoyl)lysine ⇌ dihydrolipoylprotein + NAD(+) | intracellular | 1.8.1.4 | BAMF_0784 or BAMF_1536 or BAMF_2303 or BAMF_2008 or BAMF_2009 or BAMF_2300 or BAMF_2301 or BAMF_2302 or BAMF_0781 or BAMF_0782 or BAMF_0783 or BAMF_1533 or BAMF_1534 or BAMF_1535 | -
Pyruvate:carbon-dioxide ligase (ADP-forming) | pyruvate + ATP + bicarbonate ⇌ H(+) + oxaloacetate + ADP + phosphate | intracellular | 6.4.1.1 | BAMF_1560 | -
Isocitrate:NADP+ oxidoreductase | H(+) + oxalatosuccinate(3-) + NADPH ⇌ NADP(+) + isocitrate(3-) | intracellular | 1.1.1.42 | BAMF_2716 | -
isocitrate hydro-lyase (cis-aconitate-forming) | H2O + cis-aconitate(3-) ⇌ isocitrate(3-) | intracellular | 4.2.1.3 | BAMF_1886 | -

Genes: BAMF_0781, BAMF_0782, BAMF_1533, BAMF_1534, BAMF_2637, BAMF_2638, BAMF_3445, BAMF_0783, BAMF_0784, BAMF_1535, BAMF_1536, BAMF_2303, BAMF_2008, BAMF_2009, BAMF_2300, BAMF_2301, BAMF_2302, BAMF_2839, BAMF_1680, BAMF_1681, BAMF_2716, BAMF_3144, BAMF_1886, BAMF_1040, BAMF_2311, BAMF_2717, BAMF_2715, BAMF_1560, BAMF_2649, BAMF_2650, BAMF_2651